Amino sugar and nucleotide sugar metabolism in Lactiplantibacillus plantarum
Subsystem of Lactobacillus plantarum strain FBR5 (Tjmoutinho/Lactobacillus), a genome-scale metabolic model of Lactiplantibacillus plantarum. It holds 16 reactions and 19 genes.
The model file names no subsystems; reactions are grouped by the subsystem or pathway that their identifiers have in BiGG, VMH, KEGG or MetaCyc, so a group may be only a fragment of its pathway.

reaction | equation | compartment | EC | gene rule | PMID
N-Acetylneuraminate pyruvate-lyase (N-acetyl-D-mannosamine-forming) | Neu5Ac <-> Pyruvate + N-Acetyl-D-mannosamine | cytosol | 2.7.1.59, 4.1.3.3, 4.2.1.66 | 1590_._196_._peg_._2941 or 1590_._196_._peg_._2941 | -
ATP:N-acyl-D-mannosamine 6-phosphotransferase | ATP + N-Acetyl-D-mannosamine <-> ADP + H+ + N-Acetylmannosamine 6-phosphate | cytosol | 2.7.1.60 | 1590_._196_._peg_._1718 or 1590_._196_._peg_._2942 | -
N-Acetyl-D-glucosamine 6-phosphate 2-epimerase | N-Acetyl-D-glucosamine 6-phosphate <-> N-Acetylmannosamine 6-phosphate | cytosol | 5.1.3.9 | 1590_._196_._peg_._2940 | -
ATP:L-arabinose 1-phosphotransferase | ATP + L-Arabinose <-> ADP + H+ + beta-L-Arabinose 1-phosphate | cytosol | 2.7.1.46 | 1590_._196_._peg_._2917 | -
CDP-3,6-dideoxy-D-glucose 2-epimerase | CDPparatose <-> CDPtyvelose | cytosol | 5.1.3.10 | 1590_._196_._peg_._2000 | -
N-Acetyl-D-glucosamine-6-phosphate amidohydrolase | H2O + N-Acetyl-D-glucosamine 6-phosphate <-> Acetate + D-Glucosamine phosphate | cytosol | 3.5.1.25 | 1590_._196_._peg_._2097 | -
D-glucosamine-6-phosphate aminohydrolase (ketol isomerizing) | H2O + D-Glucosamine phosphate -> NH3 + D-fructose-6-phosphate | cytosol | 3.5.99.6 | 1590_._196_._peg_._2345 | -
D-Glucosamine 1-phosphate 1,6-phosphomutase | D-Glucosamine1-phosphate <-> D-Glucosamine phosphate | cytosol | 5.4.2.10 | 1590_._196_._peg_._2633 | -
UDP-N-acetylmuramate:NADP+ oxidoreductase | NADP + UDP-MurNAc <-> NADPH + H+ + UDP-N-acetylglucosamine enolpyruvate | cytosol | 1.1.1.158, 1.3.1.98 | 1590_._196_._peg_._2627 | -
Phosphoenolpyruvate:UDP-N-acetyl-D-glucosamine 1-carboxyvinyl-transferase | UDP-N-acetylglucosamine + Phosphoenolpyruvate <-> Phosphate + UDP-N-acetylglucosamine enolpyruvate | cytosol | 2.5.1.7 | 1590_._196_._peg_._1388 or 1590_._196_._peg_._264 | -
Acetyl-CoA:D-glucosamine-1-phosphate N-acetyltransferase | Acetyl-CoA + D-Glucosamine1-phosphate -> CoA + H+ + N-Acetyl-D-glucosamine1-phosphate | cytosol | 2.3.1.157 | 1590_._196_._peg_._283 and 1590_._196_._peg_._283 | -
UTP:N-acetyl-alpha-D-glucosamine-1-phosphate uridylyltransferase | UTP + N-Acetyl-D-glucosamine1-phosphate <-> PPi + UDP-N-acetylglucosamine | cytosol | 2.7.7.23 | (1590_._196_._peg_._283 and 1590_._196_._peg_._283) or 1590_._196_._peg_._2846 | -
UDP-N-acetyl-D-glucosamine 2-epimerase | H2O + UDP-N-acetylglucosamine -> UDP + N-Acetyl-D-mannosamine | cytosol | 3.2.1.183, 5.1.3.14 | 1590_._196_._peg_._2000 | -
UDP-N-acetyl-D-glucosamine 4-epimerase | UDP-N-acetylglucosamine <-> UDP-N-acetyl-D-galactosamine | cytosol | 5.1.3.2, 5.1.3.7 | 1590_._196_._peg_._1460 or 1590_._196_._peg_._1980 or 1590_._196_._peg_._3008 or 1590_._196_._peg_._360 | -
UDP-N-acetyl-D-glucosamine 2-epimerase | UDP-N-acetylglucosamine <-> UDP-N-acetyl-D-mannosamine | cytosol | 5.1.3.14 | 1590_._196_._peg_._2000 | -
ATP:D-galacturonate 1-phosphotransferase | ATP + D-Galacturonate <-> ADP + H+ + D-Galacturonate 1-phosphate | cytosol | 2.7.1.44 | 1590_._196_._peg_._2 | -